Cardiolipin Biosynthesis CL(16:0/18:2(9Z,12Z)/20:0/22:1(13Z)) (SMP0081136, PW082152)

Organism: Arabidopsis thaliana
Category: Metabolic

Description
Cardiolipin (CL) is an important component of the inner mitochondrial membrane, and it is essential for the optimal function of numerous enzymes that are involved in mitochondrial energy metabolism (Wikipedia). Cardiolipin biosynthesis occurs mainly in the mitochondria. All membrane-localized enzymes are coloured dark green in the image. First, dihydroxyacetone phosphate (or glycerone phosphate) from glycolysis is used by the chloroplastic enzyme glycerol-3-phosphate dehydrogenase [NAD(+)] to synthesize sn-glycerol 3-phosphate. Second, the mitochondrial enzyme glycerol-3-phosphate acyltransferase esterifies an acyl-group to the sn-1 position of sn-glycerol 3-phosphate to form 1-acyl-sn-glycerol 3-phosphate (lysophosphatidic acid or LPA). Third, the enzyme 1-acyl-sn-glycerol-3-phosphate acyltransferase converts LPA into phosphatidic acid (PA or 1,2-diacyl-sn-glycerol 3-phosphate) by esterifying an acyl-group to the sn-2 position of the glycerol backbone. PA is then transferred to the inner mitochondrial membrane to continue cardiolipin synthesis. Fourth, magnesium-dependent phosphatidate cytidylyltransferase catalyzes the conversion of PA into CDP-diacylglycerol. Fifth, CDP-diacylglycerol--glycerol-3-phosphate 3-phosphatidyltransferase synthesizes phosphatidylglycerophosphate (PGP). Sixth, phosphatidylglycerophosphatase and protein-tyrosine phosphatase dephosphorylates PGP to form phosphatidylglycerol (PG). Last, cardiolipin synthase catalyzes the synthesis of cardiolipin by transferring a phosphatidyl group from a second CDP-diacylglycerol to PG. It requires a divalent metal cation cofactor.

Reactions
1. NADH + Dihydroxyacetone phosphate + Hydrogen Ion => NAD + Glycerol 3-phosphate; catalysed by Glycerol-3-phosphate dehydrogenase [NAD(+)], chloroplastic (DHAPRD)
2. Palmityl-CoA + Glycerol 3-phosphate => Coenzyme A + LPA(16:0/0:0); catalysed by glycerol-3-phosphate acyltransferase 1 (GPAT1)
3. Linoleoyl-CoA + LPA(16:0/0:0) => Coenzyme A + PA(16:0/18:2(9Z,12Z)); catalysed by 1-acyl-sn-glycerol-3-phosphate acyltransferase 3 (LPAT3)
4. Transport: PA(16:0/18:2(9Z,12Z)) [Mitochondrial Outer Membrane] => PA(16:0/18:2(9Z,12Z)) [Mitochondrial Inner Membrane]
5. Cytidine triphosphate + PA(16:0/18:2(9Z,12Z)) => CDP-DG(16:0/18:2(9Z,12Z)) + Pyrophosphate; catalysed by Phosphatidate cytidylyltransferase 1 (CDS1); EC 2.7.7.41
6. CDP-DG(16:0/18:2(9Z,12Z)) + Glycerol 3-phosphate => Cytidine monophosphate + PGP(16:0/18:2(9Z,12Z)); catalysed by CDP-diacylglycerol--glycerol-3-phosphate 3-phosphatidyltransferase 1, chloroplastic (PGP1); EC 2.7.8.5
7. Water + PGP(16:0/18:2(9Z,12Z)) => PG(16:0/18:2(9Z,12Z)) + Phosphate; catalysed by Putative dual specificity protein phosphatase DSP8 (AT2G35680)
8. CDP-DG(20:0/22:1(13Z)) + PG(16:0/18:2(9Z,12Z)) => Cytidine monophosphate + CL(16:0/18:2(9Z,12Z)/20:0/22:1(13Z)); catalysed by Cardiolipin synthase (CMP-forming), mitochondrial (CLS)

Linked pathways
Glycolysis via Dihydroxyacetone phosphate

Proteins
Cardiolipin synthase (CMP-forming), mitochondrial (CLS, Q93YW7); Phosphatidate cytidylyltransferase 1 (CDS1, O04928); 1-acyl-sn-glycerol-3-phosphate acyltransferase 3 (LPAT3, Q9SYC8); Putative dual specificity protein phosphatase DSP8 (AT2G35680, Q9ZQP1); glycerol-3-phosphate acyltransferase 1 (GPAT1, Q9SHJ5); CDP-diacylglycerol--glycerol-3-phosphate 3-phosphatidyltransferase 1, chloroplastic (PGP1, O80952); Glycerol-3-phosphate dehydrogenase [NAD(+)] 1, chloroplastic (DHAPRD, Q9SCX9)

Metabolites
CDP-DG(16:0/18:2(9Z,12Z)); CDP-DG(20:0/22:1(13Z)); CL(16:0/18:2(9Z,12Z)/20:0/22:1(13Z)); Coenzyme A; Cytidine monophosphate; Cytidine triphosphate; Dihydroxyacetone phosphate; Glycerol 3-phosphate; Hydrogen Ion; LPA(16:0/0:0); Linoleoyl-CoA; NAD; NADH; PA(16:0/18:2(9Z,12Z)); PG(16:0/18:2(9Z,12Z)); PGP(16:0/18:2(9Z,12Z)); Palmityl-CoA; Phosphate; Pyrophosphate; Water